arsenic detoxification (mammals) in an organism or community that the file does not name
Subsystem of agita_genomic (mishakula-group/Dechloromonas_agitata_GSM), a genome-scale metabolic model of an organism or community that the file does not name. It holds 12 reactions and 3 genes.

reaction | equation | compartment | EC | gene rule | PMID
Adenosine:phosphate alpha-D-ribosyltransferase | Phosphate-c0 + Adenosine-c0 <=> Adenine-c0 + Ribose 1-phosphate-c0 | cytosol | 2.4.2.1 | NZ_KI912532_1_2317037_2317753 | -
Deoxyadenosine:orthophosphate ribosyltransferase | Phosphate-c0 + Deoxyadenosine-c0 <=> Adenine-c0 + deoxyribose-1-phosphate-c0 | cytosol | 2.4.2.1 | NZ_KI912532_1_2317037_2317753 | -
Deoxyguanosine:orthophosphate ribosyltransferase | Phosphate-c0 + Deoxyguanosine-c0 <=> Guanine-c0 + deoxyribose-1-phosphate-c0 | cytosol | 2.4.2.1 | NZ_KI912532_1_2083391_2083699 or NZ_KI912532_1_2317037_2317753 | -
deoxyuridine:orthophosphate 2-deoxy-D-ribosyltransferase | Phosphate-c0 + Deoxyuridine-c0 <=> Uracil-c0 + deoxyribose-1-phosphate-c0 | cytosol | 2.4.2.1 | NZ_KI912532_1_2083391_2083699 or NZ_KI912532_1_2317037_2317753 | -
Deoxyinosine:orthophosphate ribosyltransferase | Phosphate-c0 + Deoxyinosine-c0 <=> HYXN-c0 + deoxyribose-1-phosphate-c0 | cytosol | 2.4.2.1 | NZ_KI912532_1_2083391_2083699 or NZ_KI912532_1_2317037_2317753 | -
inosine:phosphate alpha-D-ribosyltransferase | Phosphate-c0 + Inosine-c0 <=> Ribose 1-phosphate-c0 + HYXN-c0 | cytosol | 2.4.2.1 | NZ_KI912532_1_2317037_2317753 | -
guanosine:phosphate alpha-D-ribosyltransferase | Phosphate-c0 + Guanosine-c0 <=> Ribose 1-phosphate-c0 + Guanine-c0 | cytosol | 2.4.2.1 | NZ_KI912532_1_2317037_2317753 | -
purine-nucleoside:phosphate ribosyltransferase | Phosphate-c0 + Nebularine-c0 <=> Ribose 1-phosphate-c0 + Purine-c0 | cytosol | 2.4.2.1 | NZ_KI912532_1_2317037_2317753 | -
N-Ribosylnicotinamide:orthophosphate ribosyltransferase | Phosphate-c0 + N-Ribosylnicotinamide-c0 => H+-c0 + Ribose 1-phosphate-c0 + Nicotinamide-c0 | cytosol | 2.4.2.1 | NZ_KI912532_1_2317037_2317753 | -
gluthathione:methylarsonate oxidoreductase | H+-c0 + 2 GSH-c0 + Methylarsonate <=> H2O-c0 + Oxidized glutathione-c0 + Methylarsonite | cytosol | 1.20.4.2, 1.97.1.7 | NZ_KI912532_1_1842137_1842661 | -
Nicotinate D-ribonucleoside:orthophosphate ribosyltransferase | Phosphate-c0 + Nicotinate D-ribonucleoside-c0 => H+-c0 + Ribose 1-phosphate-c0 + Niacin-c0 | cytosol | 2.4.2.1 | NZ_KI912532_1_2317037_2317753 | -
Xanthosine:orthophosphate ribosyltransferase | Phosphate-c0 + Xanthosine-c0 => Ribose 1-phosphate-c0 + XAN-c0 | cytosol | 2.4.2.1 | NZ_KI912532_1_2317037_2317753 | -